Glycerolipid metabolism in Fusobacterium hwasookii ChDC F174
Subsystem of 1307442.5 (emmamglass/Bacterial_Pathogens_GENRE_Database), a genome-scale metabolic model of Fusobacterium hwasookii ChDC F174. It holds 7 reactions and 8 genes.
The model file names no subsystems; reactions are grouped by the subsystem or pathway that their identifiers have in BiGG, VMH, KEGG or MetaCyc, so a group may be only a fragment of its pathway.
Identifiers like fhw:RN87_05310 are KEGG genes, often of other species, which seem to stand in for this genome's matching genes.

- H2O + NAD + D-Glyceraldehyde => NADH + 2 H+ + Glycerate in the cytosol. D-Glyceraldehyde:Nad+ Oxidoreductase (EC 1.2.1.3), encoded by fhw:RN87_05310.
- 1,2-Diacyl-sn-glycerol + H2O <=> Glyceride + Carboxylic acid + H+ in the cytosol. Diacylglycerol Acylhydrolase (EC 3.1.1.3, 3.1.1.79), encoded by fhw:RN87_05450 or lot:AXF11_01260.
- H2O + Glyceride <=> Carboxylic acid + H+ + Glycerol in the cytosol. Monoacylglycerol Acylhydrolase (EC 3.1.1.23, 3.1.1.79), encoded by lst:LSS_18828.
- Glycerol + ATP <=> ADP + H+ + Glycerol-3-phosphate in the cytosol. ATP:glycerol 3-phosphotransferase (EC 2.7.1.30), encoded by fhw:RN87_00255.
- Acyl-CoA + H+ + Glycerol-3-phosphate <=> 1-Acyl-sn-glycerol 3-phosphate + CoA in the cytosol. acyl-CoA:sn-glycerol-3-phosphate 1-O-acyltransferase (EC 2.3.1.15), encoded by fhw:RN87_05665 or fhw:RN87_11470.
- Triglyceride + H2O <=> 1,2-Diacyl-sn-glycerol + H+ + Fatty acid in the cytosol. Triacylglycerol acylhydrolase (EC 3.1.1.3), encoded by fhw:RN87_05450 or lot:AXF11_01260.
- ATP + 1,2-Diacyl-sn-glycerol <=> ADP + H+ + 1,2-diacyl-sn-glycerol 3-phosphate in the cytosol. ATP:1,2-diacylglycerol 3-phosphotransferase (EC 2.7.1.107), encoded by apr:Apre_0330.